Propanoate metabolism in Arenibacter algicola
Subsystem of KBase model GCF_002234495.1, a genome-scale metabolic model of Arenibacter algicola. It holds 6 reactions and 5 genes.
The model file names no subsystems; reactions are grouped by the subsystem or pathway that their identifiers have in BiGG, VMH, KEGG or MetaCyc, so a group may be only a fragment of its pathway.

reaction | equation | compartment | EC | gene rule | PMID
2-Methyl-3-oxopropanoate:NAD+ oxidoreductase (CoA-propanoylating) | NAD + CoA + 3-Oxo-2-methylpropanoate <=> NADH + CO2 + Propionyl-CoA | cytosol | 1.2.1.27 | AREALGSMS7_RS10045 | -
propanoyl-CoA:phosphate propanoyltransferase | Phosphate + Propionyl-CoA <=> CoA + Propionyl phosphate | cytosol | 2.3.1.-, 2.3.1.222, 2.3.1.8 | AREALGSMS7_RS17435 | -
ATP:propanoate phosphotransferase | ATP + Propionate <=> ADP + Propionyl phosphate | cytosol | 2.7.2.1, 2.7.2.15 | AREALGSMS7_RS11445 and AREALGSMS7_RS17430 | -
Propanoate:CoA ligase (ADP-forming) | ATP + CoA + Propionate <=> ADP + Phosphate + Propionyl-CoA | cytosol | 6.2.1.13 | AREALGSMS7_RS16600 | -
ATP:propanoate adenylyltransferase | PPi + Propionyladenylate => ATP + Propionate | cytosol | 6.2.1.1, 6.2.1.17 | AREALGSMS7_RS16600 | -
Propionyladenylate:CoA propionyltransferase | CoA + Propionyladenylate => AMP + H+ + Propionyl-CoA | cytosol | 6.2.1.1, 6.2.1.17 | AREALGSMS7_RS16600 | -

Genes: AREALGSMS7_RS10045, AREALGSMS7_RS17435, AREALGSMS7_RS16600, AREALGSMS7_RS11445, AREALGSMS7_RS17430